Generated by homology with MetaCyc database (JunGeng/Microbiota-D3): lipid IVA biosynthesis
Organism: Megasphaera elsdenii
6 reactions and 6 genes.

- HMA + UDP-N-acetyl-alpha-D-glucosamine => Acyl carrier protein + UDP-3-O-[(3R)-3-hydroxymyristoyl]-N-acetyl-alpha-D-glucosamine in the system. UDP-N-acetylglucosamine acyltransferase (EC 2.3.1.129), encoded by WP_022498081.1. Rhea 13926; KEGG R04567.
- UDP-3-O-[(3R)-3-hydroxymyristoyl]-N-acetyl-alpha-D-glucosamine + H2O => acetate + UDP-3-O-(3-hydroxymyristoyl)-alpha-D-glucosamine in the system. UDP-3-O-acyl-N-acetylglucosamine deacetylase (EC 3.5.1.108), encoded by WP_014015065.1. Rhea 25210; KEGG R04587.
- HMA + UDP-3-O-(3-hydroxymyristoyl)-alpha-D-glucosamine => Acyl carrier protein + UDP-2-N,3-O-bis[(3R)-3-hydroxytetradecanoyl]-alpha-D-glucosamine + H+ in the system. UDP-3-O-(3-hydroxymyristoyl)glucosamine N-acyltransferase (EC 2.3.1.191), encoded by WP_022498212.1. Rhea 17818; KEGG R04550.
- UDP-2-N,3-O-bis[(3R)-3-hydroxytetradecanoyl]-alpha-D-glucosamine + H2O => lipid X + 2 H+ + UMP in the system. UDP-2,3-diacylglucosamine diphosphatase (EC 3.6.1.54), encoded by WP_054335853.1. Rhea 25214; KEGG R04549.
- lipid X + UDP-2-N,3-O-bis[(3R)-3-hydroxytetradecanoyl]-alpha-D-glucosamine => lipid A disaccharide (E. coli) + H+ + UDP in the system. lipid A disaccharide synthase (EC 2.4.1.182), encoded by WP_054335852.1. Rhea 22669; KEGG R04606.
- ATP + lipid A disaccharide (E. coli) => ADP + lipid IVA + H+ in the system. tetraacyldisaccharide 4'-kinase (EC 2.7.1.130), encoded by WP_054335850.1. Rhea 20701; KEGG R04657.

Genes: WP_022498081.1, WP_022498212.1, WP_014015065.1, WP_054335850.1, WP_054335853.1, WP_054335852.1